A KEGG organism pathway
Organism: Ornithorhynchus anatinus (platypus) (Eukaryotes > Animals > Mammals > Monotremata)
Projected from a reference pathway through KEGG orthologs, so not all of it need apply to this organism.

Reaction sequence 1
1. beta-D-Glucose 6-phosphate => D-Glucono-1,5-lactone 6-phosphate. beta-D-Glucose 6-phosphate + NADP+ <=> D-Glucono-1,5-lactone 6-phosphate + NADPH + H+ (R02736, EC 1.1.1.363, 1.1.1.49). Catalysed by glucose-6-phosphate 1-dehydrogenase: G6PD (100073461); hexose-6-phosphate dehydrogenase: H6PD (100082409). Alternatively: beta-D-Glucose 6-phosphate + NAD+ <=> D-Glucono-1,5-lactone 6-phosphate + NADH + H+ (R10907, EC 1.1.1.363). Catalysed by glucose-6-phosphate 1-dehydrogenase: G6PD.
2. D-Glucono-1,5-lactone 6-phosphate => 6-Phospho-D-gluconate. D-Glucono-1,5-lactone 6-phosphate + H2O <=> 6-Phospho-D-gluconate (R02035, EC 3.1.1.31). Catalysed by 6-phosphogluconolactonase: PGLS (100088226); hexose-6-phosphate dehydrogenase: H6PD.
3. 6-Phospho-D-gluconate => D-Ribulose 5-phosphate. 6-Phospho-D-gluconate + NADP+ <=> D-Ribulose 5-phosphate + CO2 + NADPH + H+ (R01528, EC 1.1.1.44). Catalysed by 6-phosphogluconate dehydrogenase: PGD (100078793). Alternatively: 6-Phospho-D-gluconate + NAD+ <=> D-Ribulose 5-phosphate + CO2 + NADH + H+ (R10221, EC 1.1.1.343). Catalysed by 6-phosphogluconate dehydrogenase: PGD.
4. D-Ribulose 5-phosphate <=> D-Xylulose 5-phosphate (R01529, EC 5.1.3.1). Catalysed by ribulose-phosphate 3-epimerase: RPE (100076980).
5. From the product of step 3: D-Ribulose 5-phosphate <=> D-Ribose 5-phosphate. D-Ribose 5-phosphate <=> D-Ribulose 5-phosphate (R01056, EC 5.3.1.6). Catalysed by ribose 5-phosphate isomerase A: RPIA (100081249).
6. D-Ribose 5-phosphate + D-Xylulose 5-phosphate <=> Sedoheptulose 7-phosphate + D-Glyceraldehyde 3-phosphate. Sedoheptulose 7-phosphate + D-Glyceraldehyde 3-phosphate <=> D-Ribose 5-phosphate + D-Xylulose 5-phosphate (R01641, EC 2.2.1.1). Catalysed by transketolase: TKT (100077129), TKTL1 (103170672).
7. Sedoheptulose 7-phosphate + D-Glyceraldehyde 3-phosphate <=> D-Erythrose 4-phosphate + D-Fructose 6-phosphate (R08575, EC 2.2.1.2). Catalysed by transaldolase: TALDO1 (100083954).
8. D-Erythrose 4-phosphate + D-Xylulose 5-phosphate <=> D-Fructose 6-phosphate + D-Glyceraldehyde 3-phosphate. D-Fructose 6-phosphate + D-Glyceraldehyde 3-phosphate <=> D-Erythrose 4-phosphate + D-Xylulose 5-phosphate (R01067, EC 2.2.1.1). Catalysed by transketolase: TKT, TKTL1.
9. D-Fructose 6-phosphate <=> alpha-D-Glucose 6-phosphate. alpha-D-Glucose 6-phosphate <=> D-Fructose 6-phosphate (R13199, EC 5.3.1.9). Catalysed by glucose-6-phosphate isomerase: GPI (100079206).
10. alpha-D-Glucose 6-phosphate <=> beta-D-Glucose 6-phosphate (R02739, EC 5.3.1.9). Catalysed by glucose-6-phosphate isomerase: GPI.

Reaction sequence 2
1. alpha-D-Glucose => alpha-D-Glucose 6-phosphate. ATP + alpha-D-Glucose <=> ADP + alpha-D-Glucose 6-phosphate (R01786, EC 2.7.1.1, 2.7.1.2). Catalysed by hexokinase: HK2 (100074718), HK3 (100079843), HK1 (100085443), HKDC1 (100088018); glucokinase: GCK (100091176), 114815128. Alternatively: alpha-D-Glucose + ADP <=> alpha-D-Glucose 6-phosphate + AMP (R09085, EC 2.7.1.147). Catalysed by ADP-dependent glucokinase: ADPGK (100077123).
2. alpha-D-Glucose 6-phosphate <=> D-Fructose 6-phosphate. Reaction R13199 (GPI), as in step 9 of reaction sequence 1.
3. D-Fructose 6-phosphate => D-Fructose 1,6-bisphosphate. ATP + D-Fructose 6-phosphate <=> ADP + D-Fructose 1,6-bisphosphate (R00756, EC 2.7.1.11). Catalysed by 6-phosphofructokinase 1: PFKP (100080281), PFKL (100083239), PFKM (103169433).
4. D-Fructose 1,6-bisphosphate <=> Glycerone phosphate + D-Glyceraldehyde 3-phosphate (R01068, EC 4.1.2.13). Catalysed by fructose-bisphosphate aldolase, class I: ALDOA (100073366), ALDOC (100074678), ALDOB (100090188).
5. Glycerone phosphate <=> D-Glyceraldehyde 3-phosphate. D-Glyceraldehyde 3-phosphate <=> Glycerone phosphate (R01015, EC 5.3.1.1). Catalysed by triosephosphate isomerase (TIM): TPI1 (100073825), 100092831.
6. D-Glyceraldehyde 3-phosphate <=> 3-Phospho-D-glyceroyl phosphate. D-Glyceraldehyde 3-phosphate + Orthophosphate + NAD+ <=> 3-Phospho-D-glyceroyl phosphate + NADH + H+ (R01061, EC 1.2.1.12). Catalysed by glyceraldehyde 3-phosphate dehydrogenase (phosphorylating): GAPDH (100076533), 100093508.
7. 3-Phospho-D-glyceroyl phosphate <=> 3-Phospho-D-glycerate. ATP + 3-Phospho-D-glycerate <=> ADP + 3-Phospho-D-glyceroyl phosphate (R01512, EC 2.7.2.3). Catalysed by phosphoglycerate kinase: PGK1 (100075854).
8. 3-Phospho-D-glycerate <=> 2-Phospho-D-glycerate. 2-Phospho-D-glycerate <=> 3-Phospho-D-glycerate (R01518, EC 5.4.2.11). Catalysed by 2,3-bisphosphoglycerate-dependent phosphoglycerate mutase: PGAM1 (100073834), 100073878, PGAM2 (100085823).
9. 2-Phospho-D-glycerate <=> Phosphoenolpyruvate. 2-Phospho-D-glycerate <=> Phosphoenolpyruvate + H2O (R00658, EC 4.2.1.11). Catalysed by enolase 1/2/3: ENO1 (100073745), ENO3 (100079819), ENO2 (100090629); enolase 4: ENO4 (100081266).
10. Phosphoenolpyruvate => Pyruvate. ATP + Pyruvate <=> ADP + Phosphoenolpyruvate (R00200, EC 2.7.1.40). Catalysed by pyruvate kinase: 100082962, PKM (100084782); pyruvate kinase isozymes R/L: PKLR (114808131).

Reaction sequence 3
1. Acetyl-CoA + Oxaloacetate <=> Citrate. Citrate + CoA <=> Acetyl-CoA + H2O + Oxaloacetate (R00351, EC 2.3.3.1). Catalysed by citrate synthase: CS (100078711), 100086659.
2. Citrate => Isocitrate. Citrate <=> cis-Aconitate + H2O (R01325, EC 4.2.1.3). Catalysed by aconitate hydratase: ACO1 (100076717), ACO2 (100086732). Then: Isocitrate <=> cis-Aconitate + H2O (R01900, EC 4.2.1.3). Catalysed by aconitate hydratase: ACO1, ACO2. Alternatively: Citrate <=> Isocitrate (R01324, EC 4.2.1.3). Catalysed by aconitate hydratase: ACO1, ACO2.
3. Isocitrate => 2-Oxoglutarate. Isocitrate + NADP+ <=> Oxalosuccinate + NADPH + H+ (R01899, EC 1.1.1.42). Catalysed by isocitrate dehydrogenase: IDH2 (100076051), IDH1 (100080086). Then: Oxalosuccinate <=> 2-Oxoglutarate + CO2 (R00268, EC 1.1.1.42). Catalysed by isocitrate dehydrogenase: IDH2, IDH1. Alternatively: Isocitrate + NADP+ <=> 2-Oxoglutarate + CO2 + NADPH + H+ (R00267, EC 1.1.1.42). Catalysed by isocitrate dehydrogenase: IDH2, IDH1. Alternatively: Isocitrate + NAD+ <=> 2-Oxoglutarate + CO2 + NADH + H+ (R00709, EC 1.1.1.41). Catalysed by isocitrate dehydrogenase (NAD+): IDH3G (100080286), IDH3A (100082669), IDH3B (100087586).
4. 2-Oxoglutarate + Enzyme N6-(lipoyl)lysine => [Dihydrolipoyllysine-residue succinyltransferase] S-succinyldihydrolipoyllysine. 2-Oxoglutarate + Thiamin diphosphate <=> 3-Carboxy-1-hydroxypropyl-ThPP + CO2 (R00621, EC 1.2.4.2). Catalysed by 2-oxoglutarate dehydrogenase E1 component: OGDHL (100077907), OGDH (100087515). Then: 3-Carboxy-1-hydroxypropyl-ThPP + Enzyme N6-(lipoyl)lysine <=> [Dihydrolipoyllysine-residue succinyltransferase] S-succinyldihydrolipoyllysine + Thiamin diphosphate (R03316, EC 1.2.4.2). Catalysed by 2-oxoglutarate dehydrogenase E1 component: OGDHL, OGDH. Alternatively: 2-Oxoglutarate + Enzyme N6-(lipoyl)lysine <=> [Dihydrolipoyllysine-residue succinyltransferase] S-succinyldihydrolipoyllysine + CO2 (R01700, EC 1.2.4.2). Catalysed by 2-oxoglutarate dehydrogenase E1 component: OGDHL, OGDH.
5. [Dihydrolipoyllysine-residue succinyltransferase] S-succinyldihydrolipoyllysine => Succinyl-CoA + Enzyme N6-(dihydrolipoyl)lysine. Succinyl-CoA + Enzyme N6-(dihydrolipoyl)lysine <=> CoA + [Dihydrolipoyllysine-residue succinyltransferase] S-succinyldihydrolipoyllysine (R02570, EC 2.3.1.61). Catalysed by 2-oxoglutarate dehydrogenase E2 component (dihydrolipoamide succinyltransferase): DLST (100084647).
6. Enzyme N6-(dihydrolipoyl)lysine => Enzyme N6-(lipoyl)lysine. Enzyme N6-(dihydrolipoyl)lysine + NAD+ <=> Enzyme N6-(lipoyl)lysine + NADH + H+ (R07618, EC 1.8.1.4). Catalysed by dihydrolipoyl dehydrogenase: DLD (100078688).
7. Succinyl-CoA <=> Succinate. GTP + Succinate + CoA <=> GDP + Orthophosphate + Succinyl-CoA (R00432, EC 6.2.1.4). Catalysed by succinyl-CoA synthetase alpha subunit: SUCLG1 (100075539); succinyl-CoA synthetase beta subunit: SUCLA2 (100078564), SUCLG2 (100079574). Alternatively: ITP + Succinate + CoA <=> IDP + Orthophosphate + Succinyl-CoA (R00727, EC 6.2.1.4). Catalysed by succinyl-CoA synthetase alpha subunit: SUCLG1; succinyl-CoA synthetase beta subunit: SUCLA2, SUCLG2.
8. Succinate <=> Fumarate. Quinone + Succinate <=> Hydroquinone + Fumarate (R02164, EC 1.3.5.1). Catalysed by succinate dehydrogenase (ubiquinone) flavoprotein subunit: SDHA (100083131); succinate dehydrogenase (ubiquinone) iron-sulfur subunit: SDHB (100074487); succinate dehydrogenase (ubiquinone) cytochrome b560 subunit: SDHC (100089418); succinate dehydrogenase (ubiquinone) membrane anchor subunit: SDHD (114815211).
9. Fumarate <=> (S)-Malate. (S)-Malate <=> Fumarate + H2O (R01082, EC 4.2.1.2). Catalysed by fumarate hydratase, class II: FH (100083629).
10. (S)-Malate <=> Oxaloacetate. (S)-Malate + NAD+ <=> Oxaloacetate + NADH + H+ (R00342, EC 1.1.1.37). Catalysed by malate dehydrogenase: MDH1 (100082315); malate dehydrogenase: MDH2 (100082520).

Reaction sequence 4
1. Glycine + Lipoylprotein <=> [Protein]-S8-aminomethyldihydrolipoyllysine + CO2 (R03425, EC 1.4.4.2). Catalysed by glycine cleavage system P protein (glycine dehydrogenase): GLDC (100076326).
2. [Protein]-S8-aminomethyldihydrolipoyllysine + Tetrahydrofolate <=> Dihydrolipoylprotein + 5,10-Methylenetetrahydrofolate + Ammonia (R04125, EC 2.1.2.10). Catalysed by glycine cleavage system T protein (aminomethyltransferase): AMT (100084830).
3. Dihydrolipoylprotein => Lipoylprotein. Dihydrolipoylprotein + NAD+ <=> Lipoylprotein + NADH + H+ (R03815, EC 1.8.1.4). Catalysed by dihydrolipoyl dehydrogenase: DLD.
4. From the substrate of step 2: Glycine + Tetrahydrofolate => Ammonia + 5,10-Methylenetetrahydrofolate. Glycine + Tetrahydrofolate + NAD+ <=> 5,10-Methylenetetrahydrofolate + Ammonia + CO2 + NADH + H+ (R01221, EC 1.4.1.27). Catalysed by glycine cleavage system P protein (glycine dehydrogenase): GLDC; dihydrolipoyl dehydrogenase: DLD; glycine cleavage system T protein (aminomethyltransferase): AMT; glycine cleavage system H protein: GCSH (100077284).

Reaction sequence 5
1. 3-Phospho-D-glycerate => 3-Phosphonooxypyruvate. 3-Phospho-D-glycerate + NAD+ <=> 3-Phosphonooxypyruvate + NADH + H+ (R01513, EC 1.1.1.95). Catalysed by D-3-phosphoglycerate dehydrogenase / 2-oxoglutarate reductase: PHGDH (100092875).
2. 3-Phosphonooxypyruvate => O-Phospho-L-serine. O-Phospho-L-serine + 2-Oxoglutarate <=> 3-Phosphonooxypyruvate + L-Glutamate (R04173, EC 2.6.1.52). Catalysed by phosphoserine aminotransferase: PSAT1 (100084414).
3. O-Phospho-L-serine => L-Serine. O-Phospho-L-serine + H2O <=> L-Serine + Orthophosphate (R00582, EC 3.1.3.3). Catalysed by phosphoserine phosphatase: PSPH (100091306).

Reaction sequence 6
1. Propanoyl-CoA => (S)-Methylmalonyl-CoA. ATP + Propanoyl-CoA + HCO3- <=> ADP + Orthophosphate + (S)-Methylmalonyl-CoA (R01859, EC 6.4.1.3). Catalysed by propionyl-CoA carboxylase alpha subunit: PCCA (100681981); propionyl-CoA carboxylase beta subunit: PCCB (100087687).
2. (S)-Methylmalonyl-CoA => (R)-Methylmalonyl-CoA. (R)-Methylmalonyl-CoA <=> (S)-Methylmalonyl-CoA (R02765, EC 5.1.99.1). Catalysed by methylmalonyl-CoA/ethylmalonyl-CoA epimerase: MCEE (100078740).
3. (R)-Methylmalonyl-CoA <=> Succinyl-CoA (R00833, EC 5.4.99.2). Catalysed by methylmalonyl-CoA mutase: MMUT (100079946).

Reaction sequence 7 (genes listed for only part of it)
1. CO2 + D-Ribulose 1,5-bisphosphate => 3-Phospho-D-glycerate. Reaction R00024. No gene is listed for this step.
2. 3-Phospho-D-glycerate <=> 3-Phospho-D-glyceroyl phosphate. Reaction R01512 (PGK1), as in step 7 of reaction sequence 2.
3. 3-Phospho-D-glyceroyl phosphate <=> D-Glyceraldehyde 3-phosphate. Reaction R01061 (GAPDH, 100093508), as in step 6 of reaction sequence 2.
4. D-Glyceraldehyde 3-phosphate <=> Glycerone phosphate. Reaction R01015 (TPI1, 100092831), as in step 5 of reaction sequence 2.
5. D-Glyceraldehyde 3-phosphate + Glycerone phosphate <=> D-Fructose 1,6-bisphosphate. Reaction R01068 (ALDOA, ALDOC, ALDOB), as in step 4 of reaction sequence 2.
6. D-Fructose 1,6-bisphosphate => D-Fructose 6-phosphate. D-Fructose 1,6-bisphosphate + H2O <=> D-Fructose 6-phosphate + Orthophosphate (R00762, EC 3.1.3.11). Catalysed by fructose-1,6-bisphosphatase I: 100081530, 100092809.
7. D-Fructose 6-phosphate + D-Glyceraldehyde 3-phosphate <=> D-Erythrose 4-phosphate + D-Xylulose 5-phosphate. Reaction R01067 (TKT, TKTL1), as in step 8 of reaction sequence 1.
8. D-Erythrose 4-phosphate + Glycerone phosphate => Sedoheptulose 1,7-bisphosphate. Sedoheptulose 1,7-bisphosphate <=> Glycerone phosphate + D-Erythrose 4-phosphate (R01829, EC 4.1.2.13). Catalysed by fructose-bisphosphate aldolase, class I: ALDOA, ALDOC, ALDOB.
9. From the product of step 7: D-Erythrose 4-phosphate + D-Fructose 6-phosphate <=> Sedoheptulose 7-phosphate + D-Glyceraldehyde 3-phosphate. Reaction R08575 (TALDO1), as in step 7 of reaction sequence 1.
10. From the product of step 8: Sedoheptulose 1,7-bisphosphate => Sedoheptulose 7-phosphate. Reaction R01845. No gene is listed for this step.
11. Sedoheptulose 7-phosphate + D-Glyceraldehyde 3-phosphate <=> D-Ribose 5-phosphate + D-Xylulose 5-phosphate. Reaction R01641 (TKT, TKTL1), as in step 6 of reaction sequence 1.
12. D-Ribose 5-phosphate <=> D-Ribulose 5-phosphate. Reaction R01056 (RPIA), as in step 5 of reaction sequence 1.
13. From the product of step 11: D-Xylulose 5-phosphate <=> D-Ribulose 5-phosphate. Reaction R01529 (RPE), as in step 4 of reaction sequence 1.
14. D-Ribulose 5-phosphate => D-Ribulose 1,5-bisphosphate. Reaction R01523. No gene is listed for this step.

Reaction sequence 8 (genes listed for only part of it)
1. D-Ribulose 1,5-bisphosphate => 2-Phosphoglycolate + 3-Phospho-D-glycerate. Reaction R03140. No gene is listed for this step.
2. 2-Phosphoglycolate => Glycolate. 2-Phosphoglycolate + H2O <=> Glycolate + Orthophosphate (R01334, EC 3.1.3.18). Catalysed by phosphoglycolate phosphatase: PGP (100093219).
3. Glycolate + Oxygen <=> Glyoxylate + Hydrogen peroxide (R00475, EC 1.1.3.15). Catalysed by (S)-2-hydroxy-acid oxidase: HAO2 (100076362), HAO1 (100084125).
4. Hydrogen peroxide => Oxygen. 2 Hydrogen peroxide <=> Oxygen + 2 H2O (R00009, EC 1.11.1.6). Catalysed by catalase: CAT (100076353).
5. From the product of step 3: Glyoxylate + L-Glutamate => 2-Oxoglutarate + Glycine. Glycine + 2-Oxoglutarate <=> Glyoxylate + L-Glutamate (R00372, EC 2.6.1.44). Catalysed by alanine-glyoxylate transaminase / (R)-3-amino-2-methylpropionate-pyruvate transaminase: AGXT2 (100078063); alanine-glyoxylate transaminase / serine-glyoxylate transaminase / serine-pyruvate transaminase: AGXT (100080454).
  Alternative to step 5: Glyoxylate => Glycine. L-Alanine + Glyoxylate <=> Pyruvate + Glycine (R00369, EC 2.6.1.44). Catalysed by alanine-glyoxylate transaminase / (R)-3-amino-2-methylpropionate-pyruvate transaminase: AGXT2; alanine-glyoxylate transaminase / serine-glyoxylate transaminase / serine-pyruvate transaminase: AGXT.
6. Glycine => L-Serine. 5,10-Methylenetetrahydrofolate + Glycine + H2O <=> Tetrahydrofolate + L-Serine (R00945, EC 2.1.2.1). Catalysed by glycine hydroxymethyltransferase: SHMT1 (100079095), SHMT2 (114814775).
7. L-Serine + Glyoxylate <=> Hydroxypyruvate + Glycine (R00588, EC 2.6.1.45). Catalysed by alanine-glyoxylate transaminase / serine-glyoxylate transaminase / serine-pyruvate transaminase: AGXT.
8. Hydroxypyruvate => D-Glycerate. Reaction R01388 or R01392. No gene is listed for this step.
9. D-Glycerate => 3-Phospho-D-glycerate. Reaction R01514. No gene is listed for this step.
10. From the product of step 7: Glycine => Ammonia. Reaction R01221 (GLDC, DLD, AMT, GCSH), as in step 4 of reaction sequence 4.

Reaction sequence 9 (genes listed for only part of it)
1. Glycine => L-Serine. Reaction R00945 (SHMT1, SHMT2), as in step 6 of reaction sequence 8.
2. L-Serine => Hydroxypyruvate. Reaction R00588 (AGXT), as in step 7 of reaction sequence 8.
3. Hydroxypyruvate => D-Glycerate. Reaction R01388. No gene is listed for this step.
4. D-Glycerate => 2-Phospho-D-glycerate. D-Glycerate + ATP <=> 2-Phospho-D-glycerate + ADP (R08572, EC 2.7.1.165). Catalysed by glycerate 2-kinase: GLYCTK (100085414).
5. 2-Phospho-D-glycerate <=> Phosphoenolpyruvate. Reaction R00658 (ENO1, ENO3, ENO2, ENO4), as in step 9 of reaction sequence 2.
6. Phosphoenolpyruvate => Oxaloacetate. Orthophosphate + Oxaloacetate <=> H2O + Phosphoenolpyruvate + CO2 (R00345, EC 4.1.1.31). Catalysed by phosphoenolpyruvate carboxylase: 100092585.
7. Oxaloacetate <=> (S)-Malate. Reaction R00342 (MDH1, MDH2), as in step 10 of reaction sequence 3.
8. (S)-Malate => L-Malyl-CoA. Reaction R01256. No gene is listed for this step.
9. L-Malyl-CoA <=> Glyoxylate. Reaction R00473. No gene is listed for this step.
10. Glyoxylate => Glycine. Reaction R00588 (AGXT), as in step 7 of reaction sequence 8.

Reaction sequence 10 (genes listed for only part of it)
1. Propanoyl-CoA => Propenoyl-CoA. Electron-transferring flavoprotein + Propanoyl-CoA <=> Reduced electron-transferring flavoprotein + Propenoyl-CoA (R04432, EC 1.3.8.1). Catalysed by butyryl-CoA dehydrogenase: ACADS (100090404). Alternatively: Propanoyl-CoA + Oxygen <=> Propenoyl-CoA + Hydrogen peroxide (R12356, EC 1.3.3.6). Catalysed by acyl-CoA oxidase: ACOX1 (100083493), ACOX3 (103169536).
2. Propenoyl-CoA => 3-Hydroxypropionyl-CoA. 3-Hydroxypropionyl-CoA <=> Propenoyl-CoA + H2O (R03045, EC 4.2.1.17). Catalysed by enoyl-CoA hydratase: ECHS1 (100082869).
3. 3-Hydroxypropionyl-CoA => 3-Hydroxypropanoate. 3-Hydroxypropanoate + CoA <=> 3-Hydroxypropionyl-CoA + H2O (R03158, EC 3.1.2.4). Catalysed by 3-hydroxyisobutyryl-CoA hydrolase: HIBCH (100084964).
4. 3-Hydroxypropanoate => 3-Oxopropanoate. Reaction R01608. No gene is listed for this step.
5. 3-Oxopropanoate => Acetyl-CoA. 3-Oxopropanoate + CoA + NAD+ <=> Acetyl-CoA + CO2 + NADH + H+ (R00705, EC 1.2.1.18, 1.2.1.27). Catalysed by malonate-semialdehyde dehydrogenase (acetylating) / methylmalonate-semialdehyde dehydrogenase: ALDH6A1 (100087810). Alternatively: 3-Oxopropanoate + CoA + NADP+ <=> Acetyl-CoA + CO2 + NADPH + H+ (R00706, EC 1.2.1.18). Catalysed by malonate-semialdehyde dehydrogenase (acetylating) / methylmalonate-semialdehyde dehydrogenase: ALDH6A1.

Reaction sequence 11 (genes listed for only part of it)
1. Phosphoenolpyruvate => Oxaloacetate. Reaction R00345 (100092585), as in step 6 of reaction sequence 9.
2. Oxaloacetate <=> L-Aspartate. L-Aspartate + 2-Oxoglutarate <=> Oxaloacetate + L-Glutamate (R00355, EC 2.6.1.1). Catalysed by aspartate aminotransferase, cytoplasmic: GOT1 (100076641), GOT1L1 (100090021); aspartate aminotransferase, mitochondrial: GOT2 (100075744).
3. L-Aspartate <=> Oxaloacetate. Reaction R00355 (GOT1, GOT1L1, GOT2), as in step 2 of reaction sequence 11.
4. Oxaloacetate <=> (S)-Malate. Reaction R00342 (MDH1, MDH2), as in step 10 of reaction sequence 3.
5. (S)-Malate <=> Pyruvate. (S)-Malate + NAD+ <=> Pyruvate + CO2 + NADH + H+ (R00214, EC 1.1.1.38). Catalysed by malate dehydrogenase (oxaloacetate-decarboxylating): ME2 (100078022).
6. Pyruvate <=> L-Alanine. L-Alanine + 2-Oxoglutarate <=> Pyruvate + L-Glutamate (R00258, EC 2.6.1.2). Catalysed by alanine transaminase: 100079939, GPT (100089316), GPT2 (100681695), 103164662.
7. L-Alanine <=> Pyruvate. Reaction R00258 (100079939, GPT, GPT2, 103164662), as in step 6 of reaction sequence 11.
8. Pyruvate => Phosphoenolpyruvate. Reaction R00206. No gene is listed for this step.

Further reactions
  Crotonoyl-CoA <=> (S)-3-Hydroxybutanoyl-CoA. (S)-3-Hydroxybutanoyl-CoA <=> Crotonoyl-CoA + H2O (R03026, EC 4.2.1.17). Catalysed by enoyl-CoA hydratase: ECHS1.
  Acetoacetyl-CoA <=> Acetyl-CoA. 2 Acetyl-CoA <=> CoA + Acetoacetyl-CoA (R00238, EC 2.3.1.9). Catalysed by acetyl-CoA C-acetyltransferase: ACAT1 (100077367), ACAT2 (100078952).
  (2S)-Ethylmalonyl-CoA <=> (2R)-Ethylmalonyl-CoA (R09979, EC 5.1.99.1). Catalysed by methylmalonyl-CoA/ethylmalonyl-CoA epimerase: MCEE.
  Pyruvate => Oxaloacetate. ATP + Pyruvate + HCO3- <=> ADP + Orthophosphate + Oxaloacetate (R00344, EC 6.4.1.1). Catalysed by pyruvate carboxylase: PC (103165212).
  Acetate => Acetyl-CoA. ATP + Acetate + CoA <=> AMP + Diphosphate + Acetyl-CoA (R00235, EC 6.2.1.1). Catalysed by acetyl-CoA synthetase: ACSS1 (100075723), ACSS2 (103168287).
  5,10-Methylenetetrahydrofolate => 5-Methyltetrahydrofolate. 5-Methyltetrahydrofolate + NAD+ <=> 5,10-Methylenetetrahydrofolate + NADH + H+ (R07168, EC 1.5.1.54). Catalysed by methylenetetrahydrofolate reductase (NADH): MTHFR (100086119).
  Glycerone => Glycerone phosphate. ATP + Glycerone <=> ADP + Glycerone phosphate (R01011, EC 2.7.1.29). Catalysed by triose/dihydroxyacetone kinase / FAD-AMP lyase (cyclizing): TKFC (100076247).
  (S)-Malate <=> Pyruvate + CO2. (S)-Malate + NADP+ <=> Pyruvate + CO2 + NADPH + H+ (R00216, EC 1.1.1.40). Catalysed by malate dehydrogenase (oxaloacetate-decarboxylating)(NADP+): ME3 (100080717), ME1 (100082160).
  D-Ribose 5-phosphate <=> 5-Phospho-alpha-D-ribose 1-diphosphate. ATP + D-Ribose 5-phosphate <=> AMP + 5-Phospho-alpha-D-ribose 1-diphosphate (R01049, EC 2.7.6.1). Catalysed by ribose-phosphate pyrophosphokinase: PRPS1 (100083258), 100084761, PRPS2 (114817020).
  2-Oxoglutarate <=> L-Glutamate. L-Glutamate + NADP+ + H2O <=> 2-Oxoglutarate + Ammonia + NADPH + H+ (R00248, EC 1.4.1.3). Catalysed by glutamate dehydrogenase (NAD(P)+): 100076659, GLUD1 (100079973).
  Pyruvate => Acetyl-CoA. Pyruvate + CoA + NAD+ <=> Acetyl-CoA + CO2 + NADH + H+ (R00209, EC 1.2.1.104). Catalysed by pyruvate dehydrogenase E1 component subunit alpha: PDHA1 (100083539); pyruvate dehydrogenase E1 component subunit beta: PDHB (100090171); dihydrolipoyl dehydrogenase: DLD; pyruvate dehydrogenase E2 component (dihydrolipoyllysine-residue acetyltransferase): DLAT (100078104).
  Butanoyl-CoA => Crotonoyl-CoA. Butanoyl-CoA + FAD <=> FADH2 + Crotonoyl-CoA (R01175, EC 1.3.3.6, 1.3.8.1). Catalysed by acyl-CoA oxidase: ACOX1, ACOX3; butyryl-CoA dehydrogenase: ACADS.
  2-Oxoglutarate => Succinyl-CoA. 2-Oxoglutarate + CoA + NAD+ <=> Succinyl-CoA + CO2 + NADH + H+ (R08549, EC 1.2.1.105). Catalysed by 2-oxoglutarate dehydrogenase E1 component: OGDHL, OGDH; dihydrolipoyl dehydrogenase: DLD; 2-oxoglutarate dehydrogenase E2 component (dihydrolipoamide succinyltransferase): DLST.
  alpha-D-Glucose 6-phosphate <=> beta-D-Fructose 6-phosphate (R02740, EC 5.3.1.9). Catalysed by glucose-6-phosphate isomerase: GPI.
  L-Serine => Ammonia + Pyruvate. L-Serine <=> Pyruvate + Ammonia (R00220, EC 4.3.1.17, 4.3.1.19). Catalysed by threonine dehydratase: 103166789; L-serine/L-threonine ammonia-lyase: SDS (100085787), SDSL (100087019).
  Ammonia => Carbamoyl phosphate. 2 ATP + Ammonia + CO2 + H2O <=> 2 ADP + Orthophosphate + Carbamoyl phosphate (R00149, EC 6.3.4.16). Catalysed by carbamoyl-phosphate synthase (ammonia): CPS1 (100077228).
  D-Gluconic acid => 6-Phospho-D-gluconate. ATP + D-Gluconic acid <=> ADP + 6-Phospho-D-gluconate (R01737, EC 2.7.1.12). Catalysed by gluconokinase: IDNK (100086608).
  Formaldehyde => Formate. S-Formylglutathione + H2O <=> Formate + Glutathione (R00527, EC 3.1.2.12). Catalysed by S-formylglutathione hydrolase: ESD (100083625).
  Formaldehyde => Formate. S-(Hydroxymethyl)glutathione + NAD+ <=> S-Formylglutathione + NADH + H+ (R06983, EC 1.1.1.284). Catalysed by S-(hydroxymethyl)glutathione dehydrogenase / alcohol dehydrogenase: 114815607.
  D-Glucono-1,5-lactone => D-Gluconic acid. D-Glucono-1,5-lactone + H2O <=> D-Gluconic acid (R01519, EC 3.1.1.17). Catalysed by gluconolactonase: RGN (100073972), 100074091.

Name of this pathway: Carbon metabolism - Ornithorhynchus anatinus (platypus)
KEGG pathway oaa01200
Class: Pathway map

Carbon metabolism is the most basic aspect of life. This map presents an overall view of central carbon metabolism, where the number of carbons is shown for each compound denoted by a circle, excluding a cofactor (CoA, CoM, THF, or THMPT) that is replaced by an asterisk. The map contains carbon utilization pathways of glycolysis (map00010), pentose phosphate pathway (map00030), and citrate cycle (map00020), and six known carbon fixation pathways (map00710 and map00720) as well as some pathways of methane metabolism (map00680). The six carbon fixation pathways are: (1) reductive pentose phosphate cycle (Calvin cycle) in plants and cyanobacteria that perform oxygenic photosynthesis, (2) reductive citrate cycle in photosynthetic green sulfur bacteria and some chemolithoautotrophs, (3) 3-hydroxypropionate bi-cycle in photosynthetic green nonsulfur bacteria, two variants of 4-hydroxybutyrate pathways in Crenarchaeota called (4) hydroxypropionate-hydroxybutyrate cycle and (5) dicarboxylate-hydroxybutyrate cycle, and (6) reductive acetyl-CoA pathway in methanogenic bacteria.

Modules complete in this genome
  Serine biosynthesis, glycerate-3P => serine (M00020)
  Citrate cycle, first carbon oxidation, oxaloacetate => 2-oxoglutarate (M00010)
  Citrate cycle, second carbon oxidation, 2-oxoglutarate => oxaloacetate (M00011)
  Glycolysis, core module involving three-carbon compounds (M00002)
  Pentose phosphate pathway (Pentose phosphate cycle) (M00004)
  PRPP biosynthesis, ribose-5P => PRPP (M00005)
  Pentose phosphate pathway, oxidative phase, glucose-6P => ribulose-5P (M00006)
  Glycolysis (Embden-Meyerhof pathway), glucose => pyruvate (M00001)
  Pentose phosphate pathway, non-oxidative phase, fructose-6P => ribose-5P (M00007)
  Citrate cycle (TCA cycle, Krebs cycle) (M00009)
  Propanoyl-CoA metabolism, propanoyl-CoA => succinyl-CoA (M00741)
  Glycine cleavage system (M00621)
  CAM (Crassulacean acid metabolism), dark (M00168)
  Pyruvate oxidation, pyruvate => acetyl-CoA (M00307)
